Platelet glycoprotein 4 (gene CD36, UniProt P16671, HMDBP02136, locus 7q11.2); also called CD36 antigen, FAT, Fatty acid translocase, GPIIIB, GPIV, Glycoprotein IIIb, Leukocyte differentiation antigen CD36, PAS IV, PAS-4 protein, Platelet collagen receptor, Platelet glycoprotein IV, Thrombospondin receptor (part 36 of 36)

Organism: Homo sapiens

Associated metabolites:
TG(20:5(5Z,8Z,11Z,14Z,17Z)/18:4(6Z,9Z,12Z,15Z)/O-18:0) (PMID 22753953); TG(20:5(5Z,8Z,11Z,14Z,17Z)/20:4(8Z,11Z,14Z,17Z)/20:5(5Z,8Z,11Z,14Z,17Z)) (PMID 22753953); TG(20:5(5Z,8Z,11Z,14Z,17Z)/20:4(8Z,11Z,14Z,17Z)/22:5(7Z,10Z,13Z,16Z,19Z)) (PMID 22753953); TG(20:5(5Z,8Z,11Z,14Z,17Z)/20:4(8Z,11Z,14Z,17Z)/22:6(4Z,7Z,10Z,13Z,16Z,19Z)) (PMID 22753953); TG(20:5(5Z,8Z,11Z,14Z,17Z)/20:4(8Z,11Z,14Z,17Z)/O-18:0) (PMID 22753953); TG(20:5(5Z,8Z,11Z,14Z,17Z)/20:5(5Z,8Z,11Z,14Z,17Z)/20:5(5Z,8Z,11Z,14Z,17Z)) (PMID 22753953); TG(20:5(5Z,8Z,11Z,14Z,17Z)/20:5(5Z,8Z,11Z,14Z,17Z)/22:5(7Z,10Z,13Z,16Z,19Z)) (PMID 22753953); TG(20:5(5Z,8Z,11Z,14Z,17Z)/20:5(5Z,8Z,11Z,14Z,17Z)/22:6(4Z,7Z,10Z,13Z,16Z,19Z)) (PMID 22753953); TG(20:5(5Z,8Z,11Z,14Z,17Z)/20:5(5Z,8Z,11Z,14Z,17Z)/O-18:0) (PMID 22753953); TG(20:5(5Z,8Z,11Z,14Z,17Z)/22:5(7Z,10Z,13Z,16Z,19Z)/20:5(5Z,8Z,11Z,14Z,17Z)) (PMID 22753953); TG(20:5(5Z,8Z,11Z,14Z,17Z)/22:5(7Z,10Z,13Z,16Z,19Z)/22:5(7Z,10Z,13Z,16Z,19Z)) (PMID 22753953); TG(20:5(5Z,8Z,11Z,14Z,17Z)/22:5(7Z,10Z,13Z,16Z,19Z)/22:6(4Z,7Z,10Z,13Z,16Z,19Z)) (PMID 22753953); TG(20:5(5Z,8Z,11Z,14Z,17Z)/22:5(7Z,10Z,13Z,16Z,19Z)/O-18:0) (PMID 22753953); TG(20:5(5Z,8Z,11Z,14Z,17Z)/22:6(4Z,7Z,10Z,13Z,16Z,19Z)/20:5(5Z,8Z,11Z,14Z,17Z)) (PMID 22753953); TG(20:5(5Z,8Z,11Z,14Z,17Z)/22:6(4Z,7Z,10Z,13Z,16Z,19Z)/22:5(7Z,10Z,13Z,16Z,19Z)) (PMID 22753953); TG(20:5(5Z,8Z,11Z,14Z,17Z)/22:6(4Z,7Z,10Z,13Z,16Z,19Z)/22:6(4Z,7Z,10Z,13Z,16Z,19Z)) (PMID 22753953); TG(20:5(5Z,8Z,11Z,14Z,17Z)/22:6(4Z,7Z,10Z,13Z,16Z,19Z)/O-18:0) (PMID 22753953); TG(20:5(5Z,8Z,11Z,14Z,17Z)/O-18:0/20:5(5Z,8Z,11Z,14Z,17Z)) (PMID 22753953); TG(20:5(5Z,8Z,11Z,14Z,17Z)/O-18:0/22:5(7Z,10Z,13Z,16Z,19Z)) (PMID 22753953); TG(20:5(5Z,8Z,11Z,14Z,17Z)/O-18:0/22:6(4Z,7Z,10Z,13Z,16Z,19Z)) (PMID 22753953); TG(22:5(7Z,10Z,13Z,16Z,19Z)/14:0/22:5(7Z,10Z,13Z,16Z,19Z)) (PMID 22753953); TG(22:5(7Z,10Z,13Z,16Z,19Z)/14:0/22:6(4Z,7Z,10Z,13Z,16Z,19Z)) (PMID 22753953); TG(22:5(7Z,10Z,13Z,16Z,19Z)/14:0/O-18:0) (PMID 22753953); TG(22:5(7Z,10Z,13Z,16Z,19Z)/15:0/22:5(7Z,10Z,13Z,16Z,19Z)) (PMID 22753953); TG(22:5(7Z,10Z,13Z,16Z,19Z)/15:0/22:6(4Z,7Z,10Z,13Z,16Z,19Z)) (PMID 22753953); TG(22:5(7Z,10Z,13Z,16Z,19Z)/15:0/O-18:0) (PMID 22753953); TG(22:5(7Z,10Z,13Z,16Z,19Z)/16:0/O-18:0) (PMID 22753953); TG(22:5(7Z,10Z,13Z,16Z,19Z)/18:0/22:5(7Z,10Z,13Z,16Z,19Z)) (PMID 22753953); TG(22:5(7Z,10Z,13Z,16Z,19Z)/18:0/22:6(4Z,7Z,10Z,13Z,16Z,19Z)) (PMID 22753953); TG(22:5(7Z,10Z,13Z,16Z,19Z)/18:0/O-18:0) (PMID 22753953); TG(22:5(7Z,10Z,13Z,16Z,19Z)/20:0/22:5(7Z,10Z,13Z,16Z,19Z)) (PMID 22753953); TG(22:5(7Z,10Z,13Z,16Z,19Z)/20:0/22:6(4Z,7Z,10Z,13Z,16Z,19Z)) (PMID 22753953); TG(22:5(7Z,10Z,13Z,16Z,19Z)/20:0/O-18:0) (PMID 22753953); TG(22:5(7Z,10Z,13Z,16Z,19Z)/22:0/22:5(7Z,10Z,13Z,16Z,19Z)) (PMID 22753953); TG(22:5(7Z,10Z,13Z,16Z,19Z)/22:0/22:6(4Z,7Z,10Z,13Z,16Z,19Z)) (PMID 22753953); TG(22:5(7Z,10Z,13Z,16Z,19Z)/22:0/O-18:0) (PMID 22753953); TG(22:5(7Z,10Z,13Z,16Z,19Z)/24:0/22:5(7Z,10Z,13Z,16Z,19Z)) (PMID 22753953); TG(22:5(7Z,10Z,13Z,16Z,19Z)/24:0/22:6(4Z,7Z,10Z,13Z,16Z,19Z)) (PMID 22753953); TG(22:5(7Z,10Z,13Z,16Z,19Z)/24:0/O-18:0) (PMID 22753953); TG(22:5(7Z,10Z,13Z,16Z,19Z)/14:1(9Z)/22:5(7Z,10Z,13Z,16Z,19Z)) (PMID 22753953); TG(22:5(7Z,10Z,13Z,16Z,19Z)/14:1(9Z)/22:6(4Z,7Z,10Z,13Z,16Z,19Z)) (PMID 22753953); TG(22:5(7Z,10Z,13Z,16Z,19Z)/14:1(9Z)/O-18:0) (PMID 22753953); TG(22:5(7Z,10Z,13Z,16Z,19Z)/16:1(9Z)/22:5(7Z,10Z,13Z,16Z,19Z)) (PMID 22753953); TG(22:5(7Z,10Z,13Z,16Z,19Z)/16:1(9Z)/22:6(4Z,7Z,10Z,13Z,16Z,19Z)) (PMID 22753953); TG(22:5(7Z,10Z,13Z,16Z,19Z)/16:1(9Z)/O-18:0) (PMID 22753953); TG(22:5(7Z,10Z,13Z,16Z,19Z)/18:1(11Z)/22:5(7Z,10Z,13Z,16Z,19Z)) (PMID 22753953); TG(22:5(7Z,10Z,13Z,16Z,19Z)/18:1(11Z)/22:6(4Z,7Z,10Z,13Z,16Z,19Z)) (PMID 22753953); TG(22:5(7Z,10Z,13Z,16Z,19Z)/18:1(11Z)/O-18:0) (PMID 22753953); TG(22:5(7Z,10Z,13Z,16Z,19Z)/18:1(9Z)/O-18:0) (PMID 22753953); TG(22:5(7Z,10Z,13Z,16Z,19Z)/20:1(11Z)/22:5(7Z,10Z,13Z,16Z,19Z)) (PMID 22753953); TG(22:5(7Z,10Z,13Z,16Z,19Z)/20:1(11Z)/22:6(4Z,7Z,10Z,13Z,16Z,19Z)) (PMID 22753953); TG(22:5(7Z,10Z,13Z,16Z,19Z)/20:1(11Z)/O-18:0) (PMID 22753953); TG(22:5(7Z,10Z,13Z,16Z,19Z)/20:3(5Z,8Z,11Z)/22:5(7Z,10Z,13Z,16Z,19Z)) (PMID 22753953); TG(22:5(7Z,10Z,13Z,16Z,19Z)/20:3(5Z,8Z,11Z)/22:6(4Z,7Z,10Z,13Z,16Z,19Z)) (PMID 22753953); TG(22:5(7Z,10Z,13Z,16Z,19Z)/20:3(5Z,8Z,11Z)/O-18:0) (PMID 22753953); TG(22:5(7Z,10Z,13Z,16Z,19Z)/22:1(13Z)/22:5(7Z,10Z,13Z,16Z,19Z)) (PMID 22753953); TG(22:5(7Z,10Z,13Z,16Z,19Z)/22:1(13Z)/22:6(4Z,7Z,10Z,13Z,16Z,19Z)) (PMID 22753953); TG(22:5(7Z,10Z,13Z,16Z,19Z)/22:1(13Z)/O-18:0) (PMID 22753953); TG(22:5(7Z,10Z,13Z,16Z,19Z)/24:1(15Z)/22:5(7Z,10Z,13Z,16Z,19Z)) (PMID 22753953); TG(22:5(7Z,10Z,13Z,16Z,19Z)/24:1(15Z)/22:6(4Z,7Z,10Z,13Z,16Z,19Z)) (PMID 22753953); TG(22:5(7Z,10Z,13Z,16Z,19Z)/24:1(15Z)/O-18:0) (PMID 22753953); TG(22:5(7Z,10Z,13Z,16Z,19Z)/18:2(9Z,12Z)/O-18:0) (PMID 22753953); TG(22:5(7Z,10Z,13Z,16Z,19Z)/18:3(6Z,9Z,12Z)/22:5(7Z,10Z,13Z,16Z,19Z)) (PMID 22753953); TG(22:5(7Z,10Z,13Z,16Z,19Z)/18:3(6Z,9Z,12Z)/22:6(4Z,7Z,10Z,13Z,16Z,19Z)) (PMID 22753953); TG(22:5(7Z,10Z,13Z,16Z,19Z)/18:3(6Z,9Z,12Z)/O-18:0) (PMID 22753953); TG(22:5(7Z,10Z,13Z,16Z,19Z)/20:2n6/22:5(7Z,10Z,13Z,16Z,19Z)) (PMID 22753953); TG(22:5(7Z,10Z,13Z,16Z,19Z)/20:2n6/22:6(4Z,7Z,10Z,13Z,16Z,19Z)) (PMID 22753953); TG(22:5(7Z,10Z,13Z,16Z,19Z)/20:2n6/O-18:0) (PMID 22753953); TG(22:5(7Z,10Z,13Z,16Z,19Z)/20:3n6/22:5(7Z,10Z,13Z,16Z,19Z)) (PMID 22753953); TG(22:5(7Z,10Z,13Z,16Z,19Z)/20:3n6/22:6(4Z,7Z,10Z,13Z,16Z,19Z)) (PMID 22753953); TG(22:5(7Z,10Z,13Z,16Z,19Z)/20:3n6/O-18:0) (PMID 22753953); TG(22:5(7Z,10Z,13Z,16Z,19Z)/20:4(5Z,8Z,11Z,14Z)/O-18:0) (PMID 22753953); TG(22:5(7Z,10Z,13Z,16Z,19Z)/22:2(13Z,16Z)/22:5(7Z,10Z,13Z,16Z,19Z)) (PMID 22753953); TG(22:5(7Z,10Z,13Z,16Z,19Z)/22:2(13Z,16Z)/22:6(4Z,7Z,10Z,13Z,16Z,19Z)) (PMID 22753953); TG(22:5(7Z,10Z,13Z,16Z,19Z)/22:2(13Z,16Z)/O-18:0) (PMID 22753953); TG(22:5(7Z,10Z,13Z,16Z,19Z)/22:4(7Z,10Z,13Z,16Z)/22:5(7Z,10Z,13Z,16Z,19Z)) (PMID 22753953); TG(22:5(7Z,10Z,13Z,16Z,19Z)/22:4(7Z,10Z,13Z,16Z)/22:6(4Z,7Z,10Z,13Z,16Z,19Z)) (PMID 22753953); TG(22:5(7Z,10Z,13Z,16Z,19Z)/22:4(7Z,10Z,13Z,16Z)/O-18:0) (PMID 22753953); TG(22:5(7Z,10Z,13Z,16Z,19Z)/22:5(4Z,7Z,10Z,13Z,16Z)/22:5(7Z,10Z,13Z,16Z,19Z)) (PMID 22753953); TG(22:5(7Z,10Z,13Z,16Z,19Z)/22:5(4Z,7Z,10Z,13Z,16Z)/22:6(4Z,7Z,10Z,13Z,16Z,19Z)) (PMID 22753953); TG(22:5(7Z,10Z,13Z,16Z,19Z)/22:5(4Z,7Z,10Z,13Z,16Z)/O-18:0) (PMID 22753953); TG(22:5(7Z,10Z,13Z,16Z,19Z)/18:3(9Z,12Z,15Z)/O-18:0) (PMID 22753953); TG(22:5(7Z,10Z,13Z,16Z,19Z)/18:4(6Z,9Z,12Z,15Z)/22:5(7Z,10Z,13Z,16Z,19Z)) (PMID 22753953); TG(22:5(7Z,10Z,13Z,16Z,19Z)/18:4(6Z,9Z,12Z,15Z)/22:6(4Z,7Z,10Z,13Z,16Z,19Z)) (PMID 22753953); TG(22:5(7Z,10Z,13Z,16Z,19Z)/18:4(6Z,9Z,12Z,15Z)/O-18:0) (PMID 22753953); TG(22:5(7Z,10Z,13Z,16Z,19Z)/20:4(8Z,11Z,14Z,17Z)/22:5(7Z,10Z,13Z,16Z,19Z)) (PMID 22753953); TG(22:5(7Z,10Z,13Z,16Z,19Z)/20:4(8Z,11Z,14Z,17Z)/22:6(4Z,7Z,10Z,13Z,16Z,19Z)) (PMID 22753953); TG(22:5(7Z,10Z,13Z,16Z,19Z)/20:4(8Z,11Z,14Z,17Z)/O-18:0) (PMID 22753953); TG(22:5(7Z,10Z,13Z,16Z,19Z)/20:5(5Z,8Z,11Z,14Z,17Z)/O-18:0) (PMID 22753953); TG(22:5(7Z,10Z,13Z,16Z,19Z)/22:5(7Z,10Z,13Z,16Z,19Z)/22:5(7Z,10Z,13Z,16Z,19Z)) (PMID 22753953); TG(22:5(7Z,10Z,13Z,16Z,19Z)/22:5(7Z,10Z,13Z,16Z,19Z)/O-18:0) (PMID 22753953); TG(22:5(7Z,10Z,13Z,16Z,19Z)/22:6(4Z,7Z,10Z,13Z,16Z,19Z)/22:5(7Z,10Z,13Z,16Z,19Z)) (PMID 22753953); TG(22:5(7Z,10Z,13Z,16Z,19Z)/22:6(4Z,7Z,10Z,13Z,16Z,19Z)/22:6(4Z,7Z,10Z,13Z,16Z,19Z)) (PMID 22753953); TG(22:5(7Z,10Z,13Z,16Z,19Z)/22:6(4Z,7Z,10Z,13Z,16Z,19Z)/O-18:0) (PMID 22753953); TG(22:5(7Z,10Z,13Z,16Z,19Z)/O-18:0/22:5(7Z,10Z,13Z,16Z,19Z)) (PMID 22753953); TG(22:5(7Z,10Z,13Z,16Z,19Z)/O-18:0/22:6(4Z,7Z,10Z,13Z,16Z,19Z)) (PMID 22753953); TG(22:6(4Z,7Z,10Z,13Z,16Z,19Z)/14:0/22:6(4Z,7Z,10Z,13Z,16Z,19Z)) (PMID 22753953); TG(22:6(4Z,7Z,10Z,13Z,16Z,19Z)/14:0/O-18:0) (PMID 22753953); TG(22:6(4Z,7Z,10Z,13Z,16Z,19Z)/15:0/22:6(4Z,7Z,10Z,13Z,16Z,19Z)) (PMID 22753953); TG(22:6(4Z,7Z,10Z,13Z,16Z,19Z)/15:0/O-18:0) (PMID 22753953); TG(22:6(4Z,7Z,10Z,13Z,16Z,19Z)/16:0/22:6(4Z,7Z,10Z,13Z,16Z,19Z)) (PMID 22753953); TG(22:6(4Z,7Z,10Z,13Z,16Z,19Z)/16:0/O-18:0) (PMID 22753953); TG(22:6(4Z,7Z,10Z,13Z,16Z,19Z)/18:0/O-18:0) (PMID 22753953); TG(22:6(4Z,7Z,10Z,13Z,16Z,19Z)/20:0/22:6(4Z,7Z,10Z,13Z,16Z,19Z)) (PMID 22753953); TG(22:6(4Z,7Z,10Z,13Z,16Z,19Z)/20:0/O-18:0) (PMID 22753953); TG(22:6(4Z,7Z,10Z,13Z,16Z,19Z)/22:0/22:6(4Z,7Z,10Z,13Z,16Z,19Z)) (PMID 22753953); TG(22:6(4Z,7Z,10Z,13Z,16Z,19Z)/22:0/O-18:0) (PMID 22753953); TG(22:6(4Z,7Z,10Z,13Z,16Z,19Z)/24:0/22:6(4Z,7Z,10Z,13Z,16Z,19Z)) (PMID 22753953); TG(22:6(4Z,7Z,10Z,13Z,16Z,19Z)/24:0/O-18:0) (PMID 22753953); TG(22:6(4Z,7Z,10Z,13Z,16Z,19Z)/14:1(9Z)/22:6(4Z,7Z,10Z,13Z,16Z,19Z)) (PMID 22753953); TG(22:6(4Z,7Z,10Z,13Z,16Z,19Z)/14:1(9Z)/O-18:0) (PMID 22753953); TG(22:6(4Z,7Z,10Z,13Z,16Z,19Z)/16:1(9Z)/O-18:0) (PMID 22753953); TG(22:6(4Z,7Z,10Z,13Z,16Z,19Z)/18:1(11Z)/22:6(4Z,7Z,10Z,13Z,16Z,19Z)) (PMID 22753953); TG(22:6(4Z,7Z,10Z,13Z,16Z,19Z)/18:1(11Z)/O-18:0) (PMID 22753953); TG(22:6(4Z,7Z,10Z,13Z,16Z,19Z)/18:1(9Z)/22:6(4Z,7Z,10Z,13Z,16Z,19Z)) (PMID 22753953); TG(22:6(4Z,7Z,10Z,13Z,16Z,19Z)/18:1(9Z)/O-18:0) (PMID 22753953); TG(22:6(4Z,7Z,10Z,13Z,16Z,19Z)/20:1(11Z)/22:6(4Z,7Z,10Z,13Z,16Z,19Z)) (PMID 22753953); TG(22:6(4Z,7Z,10Z,13Z,16Z,19Z)/20:1(11Z)/O-18:0) (PMID 22753953); TG(22:6(4Z,7Z,10Z,13Z,16Z,19Z)/20:3(5Z,8Z,11Z)/22:6(4Z,7Z,10Z,13Z,16Z,19Z)) (PMID 22753953); TG(22:6(4Z,7Z,10Z,13Z,16Z,19Z)/20:3(5Z,8Z,11Z)/O-18:0) (PMID 22753953); TG(22:6(4Z,7Z,10Z,13Z,16Z,19Z)/22:1(13Z)/22:6(4Z,7Z,10Z,13Z,16Z,19Z)) (PMID 22753953); TG(22:6(4Z,7Z,10Z,13Z,16Z,19Z)/22:1(13Z)/O-18:0) (PMID 22753953); TG(22:6(4Z,7Z,10Z,13Z,16Z,19Z)/24:1(15Z)/22:6(4Z,7Z,10Z,13Z,16Z,19Z)) (PMID 22753953); TG(22:6(4Z,7Z,10Z,13Z,16Z,19Z)/24:1(15Z)/O-18:0) (PMID 22753953); TG(22:6(4Z,7Z,10Z,13Z,16Z,19Z)/18:2(9Z,12Z)/O-18:0) (PMID 22753953); TG(22:6(4Z,7Z,10Z,13Z,16Z,19Z)/18:3(6Z,9Z,12Z)/22:6(4Z,7Z,10Z,13Z,16Z,19Z)) (PMID 22753953); TG(22:6(4Z,7Z,10Z,13Z,16Z,19Z)/18:3(6Z,9Z,12Z)/O-18:0) (PMID 22753953); TG(22:6(4Z,7Z,10Z,13Z,16Z,19Z)/20:2n6/22:6(4Z,7Z,10Z,13Z,16Z,19Z)) (PMID 22753953); TG(22:6(4Z,7Z,10Z,13Z,16Z,19Z)/20:2n6/O-18:0) (PMID 22753953); TG(22:6(4Z,7Z,10Z,13Z,16Z,19Z)/20:3n6/22:6(4Z,7Z,10Z,13Z,16Z,19Z)) (PMID 22753953); TG(22:6(4Z,7Z,10Z,13Z,16Z,19Z)/20:3n6/O-18:0) (PMID 22753953); TG(22:6(4Z,7Z,10Z,13Z,16Z,19Z)/20:4(5Z,8Z,11Z,14Z)/O-18:0) (PMID 22753953); TG(22:6(4Z,7Z,10Z,13Z,16Z,19Z)/22:2(13Z,16Z)/22:6(4Z,7Z,10Z,13Z,16Z,19Z)) (PMID 22753953); TG(22:6(4Z,7Z,10Z,13Z,16Z,19Z)/22:2(13Z,16Z)/O-18:0) (PMID 22753953); TG(22:6(4Z,7Z,10Z,13Z,16Z,19Z)/22:4(7Z,10Z,13Z,16Z)/22:6(4Z,7Z,10Z,13Z,16Z,19Z)) (PMID 22753953); TG(22:6(4Z,7Z,10Z,13Z,16Z,19Z)/22:4(7Z,10Z,13Z,16Z)/O-18:0) (PMID 22753953); TG(22:6(4Z,7Z,10Z,13Z,16Z,19Z)/22:5(4Z,7Z,10Z,13Z,16Z)/22:6(4Z,7Z,10Z,13Z,16Z,19Z)) (PMID 22753953); TG(22:6(4Z,7Z,10Z,13Z,16Z,19Z)/22:5(4Z,7Z,10Z,13Z,16Z)/O-18:0) (PMID 22753953); TG(22:6(4Z,7Z,10Z,13Z,16Z,19Z)/18:3(9Z,12Z,15Z)/O-18:0) (PMID 22753953); TG(22:6(4Z,7Z,10Z,13Z,16Z,19Z)/18:4(6Z,9Z,12Z,15Z)/22:6(4Z,7Z,10Z,13Z,16Z,19Z)) (PMID 22753953); TG(22:6(4Z,7Z,10Z,13Z,16Z,19Z)/18:4(6Z,9Z,12Z,15Z)/O-18:0) (PMID 22753953); TG(22:6(4Z,7Z,10Z,13Z,16Z,19Z)/20:4(8Z,11Z,14Z,17Z)/22:6(4Z,7Z,10Z,13Z,16Z,19Z)) (PMID 22753953); TG(22:6(4Z,7Z,10Z,13Z,16Z,19Z)/20:4(8Z,11Z,14Z,17Z)/O-18:0) (PMID 22753953); TG(22:6(4Z,7Z,10Z,13Z,16Z,19Z)/20:5(5Z,8Z,11Z,14Z,17Z)/O-18:0) (PMID 22753953); TG(22:6(4Z,7Z,10Z,13Z,16Z,19Z)/22:5(7Z,10Z,13Z,16Z,19Z)/O-18:0) (PMID 22753953); TG(22:6(4Z,7Z,10Z,13Z,16Z,19Z)/22:6(4Z,7Z,10Z,13Z,16Z,19Z)/O-18:0) (PMID 22753953); TG(22:6(4Z,7Z,10Z,13Z,16Z,19Z)/O-18:0/22:6(4Z,7Z,10Z,13Z,16Z,19Z)) (PMID 22753953)

Gene Ontology:
Component: membrane; cell
Process: cell adhesion; cellular process

References:
PMID 10391209, PMID 2473841, PMID 7693552, PMID 7505064, PMID 7518447, PMID 2468669, PMID 11668637, PMID 7503937, PMID 8798390, PMID 7533783, PMID 10890433, PMID 11950861, PMID 12506336